One subsystem of KBase model GCF_000166395.1, a genome-scale metabolic model of Leadbetterella byssophila DSM 17132: 90 reactions and 14 genes.
The model file names no subsystems; reactions are grouped by the subsystem or pathway that their identifiers have in BiGG, VMH, KEGG or MetaCyc, so a group may be only a fragment of its pathway.

reaction | equation | compartment | EC | gene rule | PMID
Lysophospholipase L1 (2-acylglycerophosphoethanolamine, n-C16:1) (periplasm) | H2O + 1-Acyl-sn-glycero-3-phosphoethanolamine hexadec-9-enoyl <=> H+ + Glycerophosphoethanolamine + hexadecenoate | cytosol | 3.1.1.5 | LBYS_RS15440 | -
Lysophospholipase L2 (2-acylglycerophosphoethanolamine, n-C12:0) | H2O + 2-Acyl-sn-glycero-3-phosphoethanolamine dodecanoyl <=> H+ + Glycerophosphoethanolamine + ddca | cytosol | 3.1.1.5 | LBYS_RS15440 | -
Lysophospholipase L1 (2-acylglycerophosphoethanolamine, n-C18:1) (periplasm) | H2O + L-2-Lysophosphatidylethanolamine <=> H+ + Glycerophosphoethanolamine + octadecenoate | cytosol | 3.1.1.5 | LBYS_RS15440 | -
Lysophospholipase L2 (2-acylglycerophosphoethanolamine, n-C16:0) | H2O + 2-Acyl-sn-glycero-3-phosphoethanolamine (n-C16:0) <=> H+ + Palmitate + Glycerophosphoethanolamine | cytosol | 3.1.1.5 | LBYS_RS15440 | -
Lysophospholipase L1 (2-acylglycerophosphotidate, n-C16:0) (periplasm) | H2O + 1-hexadecanoyl-sn-glycerol 3-phosphate <=> 2 H+ + Glycerol-3-phosphate + Palmitate | cytosol | 3.1.1.5 | LBYS_RS15440 | -
Lysophospholipase L2 (2-acylglycerophosphotidate, n-C12:0) | H2O + 2-dodecanoyl-sn-glycerol 3-phosphate <=> 2 H+ + Glycerol-3-phosphate + ddca | cytosol | 3.1.1.5 | LBYS_RS15440 | -
Lysophospholipase L1 (2-acylglycerophosphotidate, n-C12:0) (periplasm) | H2O + 1-dodecanoyl-sn-glycerol 3-phosphate <=> H+ + Glycerol-3-phosphate + ddca | cytosol | 3.1.1.5 | LBYS_RS15440 | -
Lysophospholipase L2 (2-acylglycerophosphotidate, n-C18:1) | H2O + 2-octadec-11-enoyl-sn-glycerol 3-phosphate <=> 2 H+ + Glycerol-3-phosphate + octadecenoate | cytosol | 3.1.1.5 | LBYS_RS15440 | -
Glycerophosphodiester phosphodiesterase (Glycerophosphoglycerol) | H2O + Glycerophosphoglycerol <=> H+ + Glycerol-3-phosphate + Glycerol | cytosol | 3.1.4.46 | LBYS_RS06130 and LBYS_RS18105 and LBYS_RS11205 and LBYS_RS01825 | -
Lysophospholipase L1 (2-acylglycerophosphotidate, n-C18:1) (periplasm) | H2O + 1-octadec-11-enoyl-sn-glycerol 3-phosphate <=> 2 H+ + Glycerol-3-phosphate + octadecenoate | cytosol | 3.1.1.5 | LBYS_RS15440 | -
sn-Glycerol-3-phosphate:NADP+ 2-oxidoreductase | NADP + Glycerol-3-phosphate <=> NADPH + H+ + Glycerone-phosphate | cytosol | 1.1.1.94 | LBYS_RS10140 | -
sn-Glycerol-3-phosphate:NAD+ 2-oxidoreductase | NAD + Glycerol-3-phosphate <=> NADH + H+ + Glycerone-phosphate | cytosol | 1.1.1.8, 1.1.1.94 | LBYS_RS10140 | -
glycerol-3-phosphate acyltransferase (C18:0) | H+ + Glycerol-3-phosphate + Octadecanoyl-ACP => ACP + 1-octadecanoyl-sn-glycerol 3-phosphate | cytosol | 2.3.1.15 | LBYS_RS10070 and LBYS_RS08390 | -
Lysophospholipase L1 (2-acylglycerophosphotidate, n-C18:0) (periplasm) | H2O + 1-octadecanoyl-sn-glycerol 3-phosphate <=> H+ + Glycerol-3-phosphate + ocdca | cytosol | 3.1.1.5 | LBYS_RS15440 | -
Lysophospholipase L2 (2-acylglycerophosphotidate, n-C18:0) | H2O + 2-octadecanoyl-sn-glycerol 3-phosphate <=> 2 H+ + Glycerol-3-phosphate + ocdca | cytosol | 3.1.1.5 | LBYS_RS15440 | -
Lysophospholipase L2 (2-acylglycerophosphotidate, n-C16:1) | H2O + 2-hexadec-9-enoyl-sn-glycerol 3-phosphate <=> 2 H+ + Glycerol-3-phosphate + hexadecenoate | cytosol | 3.1.1.5 | LBYS_RS15440 | -
glycerol-3-phosphate acyltransferase (C12:0) | Glycerol-3-phosphate + Dodecanoyl-ACP => ACP + 1-dodecanoyl-sn-glycerol 3-phosphate | cytosol | 2.3.1.15 | LBYS_RS10070 and LBYS_RS08390 | -
1-tetradecanoyl-sn-glycerol 3-phosphate O-acyltransferase (n-C12:0) | H+ + Dodecanoyl-ACP + 1-dodecanoyl-sn-glycerol 3-phosphate => ACP + 1,2-didodecanoyl-sn-glycerol 3-phosphate | cytosol | 2.3.1.51 | LBYS_RS14035 and LBYS_RS15830 | -
CDP-diacylglycerol synthetase (n-C12:0) | CTP + 1,2-didodecanoyl-sn-glycerol 3-phosphate <=> PPi + H+ + CDP-1,2-didodecanoylglycerol | cytosol | 2.7.7.41 | LBYS_RS16160 | -
Phosphatidylserine syntase (n-C12:0) | L-Serine + CDP-1,2-didodecanoylglycerol => CMP + 2 H+ + phosphatidylserine didodecanoyl | cytosol | 2.7.8.8 | LBYS_RS07300 | -
Phosphatidylserine decarboxylase (n-C12:0) | 2 H+ + phosphatidylserine didodecanoyl <=> CO2 + phosphatidylethanolamine didodecanoyl | cytosol | 4.1.1.65 | LBYS_RS11380 | -
diacylglycerol kinase (n-C12:0) | ATP + 1,2-Diacyl-sn-glycerol didodecanoyl <=> ADP + 1,2-didodecanoyl-sn-glycerol 3-phosphate | cytosol | 2.7.1.107 | LBYS_RS15240 | -
Lysophospholipase L2 (2-acylglycerophosphotidate, n-C16:0) | H2O + 2-hexadecanoyl-sn-glycerol 3-phosphate <=> 2 H+ + Glycerol-3-phosphate + Palmitate | cytosol | 3.1.1.5 | LBYS_RS15440 | -
glycerol-3-phosphate acyltransferase (C14:0) | Glycerol-3-phosphate + Myristoyl-ACP => ACP + 1-tetradecanoyl-sn-glycerol 3-phosphate | cytosol | 2.3.1.15 | LBYS_RS10070 and LBYS_RS08390 | -
1-tetradecanoyl-sn-glycerol 3-phosphate O-acyltransferase (n-C14:0) | H+ + Myristoyl-ACP + 1-tetradecanoyl-sn-glycerol 3-phosphate => ACP + 1,2-ditetradecanoyl-sn-glycerol 3-phosphate | cytosol | 2.3.1.51 | LBYS_RS14035 and LBYS_RS15830 | -
CDP-diacylglycerol synthetase (n-C14:0) | CTP + 1,2-ditetradecanoyl-sn-glycerol 3-phosphate <=> PPi + H+ + CDP-1,2-ditetradecanoylglycerol | cytosol | 2.7.7.41 | LBYS_RS16160 | -
Phosphatidylserine syntase (n-C14:0) | L-Serine + CDP-1,2-ditetradecanoylglycerol => CMP + 2 H+ + phosphatidylserine ditetradecanoyl | cytosol | 2.7.8.8 | LBYS_RS07300 | -
Phosphatidylserine decarboxylase (n-C14:0) | 2 H+ + phosphatidylserine ditetradecanoyl <=> CO2 + phosphatidylethanolamine ditetradecanoyl | cytosol | 4.1.1.65 | LBYS_RS11380 | -
diacylglycerol kinase (n-C14:0) | ATP + 1,2-Diacyl-sn-glycerol ditetradecanoyl <=> ADP + 1,2-ditetradecanoyl-sn-glycerol 3-phosphate | cytosol | 2.7.1.107 | LBYS_RS15240 | -
Lysophospholipase L1 (2-acylglycerophosphotidate, n-C14:0) (periplasm) | H2O + 1-tetradecanoyl-sn-glycerol 3-phosphate <=> H+ + Glycerol-3-phosphate + Myristic acid | cytosol | 3.1.1.5 | LBYS_RS15440 | -
glycerol-3-phosphate acyltransferase (C18:1) | 2 H+ + Glycerol-3-phosphate + Octadecenoyl-ACP => ACP + 1-octadec-11-enoyl-sn-glycerol 3-phosphate | cytosol | 2.3.1.15 | LBYS_RS10070 and LBYS_RS08390 | -
1-octadec-7-enoyl-sn-glycerol 3-phosphate O-acyltransferase (n-C18:1) | H+ + Octadecenoyl-ACP + 1-octadec-11-enoyl-sn-glycerol 3-phosphate => ACP + 1,2-dioctadec-11-enoyl-sn-glycerol 3-phosphate | cytosol | 2.3.1.51 | LBYS_RS14035 and LBYS_RS15830 | -
diacylglycerol kinase (n-C18:1) | ATP + 1,2-Diacyl-sn-glycerol dioctadec-11-enoyl <=> ADP + 1,2-dioctadec-11-enoyl-sn-glycerol 3-phosphate | cytosol | 2.7.1.107 | LBYS_RS15240 | -
CDP-diacylglycerol synthetase (n-C18:1) | CTP + 1,2-dioctadec-11-enoyl-sn-glycerol 3-phosphate <=> PPi + H+ + CDP-1,2-dioctadec-11-enoylglycerol | cytosol | 2.7.7.41 | LBYS_RS16160 | -
Phosphatidylserine syntase (n-C18:1) | L-Serine + CDP-1,2-dioctadec-11-enoylglycerol => CMP + 2 H+ + phosphatidylserine dioctadec-11-enoyl | cytosol | 2.7.8.8 | LBYS_RS07300 | -
Phosphatidylserine decarboxylase (n-C18:1) | 2 H+ + phosphatidylserine dioctadec-11-enoyl <=> CO2 + phosphatidylethanolamine dioctadec-11-enoyl | cytosol | 4.1.1.65 | LBYS_RS11380 | -
Lysophospholipase L2 (2-acylglycerophosphotidate, n-C14:0) | H2O + 2-tetradecanoyl-sn-glycerol 3-phosphate <=> 2 H+ + Glycerol-3-phosphate + Myristic acid | cytosol | 3.1.1.5 | LBYS_RS15440 | -
glycerol-3-phosphate acyltransferase (C14:1) | 2 H+ + Glycerol-3-phosphate + Tetradecenoyl-ACP => ACP + 1-tetradec-7-enoyl-sn-glycerol 3-phosphate | cytosol | 2.3.1.15 | LBYS_RS10070 and LBYS_RS08390 | -
Lysophospholipase L1 (2-acylglycerophosphotidate, n-C14:1) (periplasm) | H2O + 1-tetradec-7-enoyl-sn-glycerol 3-phosphate => 2 H+ + Glycerol-3-phosphate + tetradecenoate | cytosol | 3.1.1.5 | LBYS_RS15440 | -
glycerol-3-phosphate acyltransferase (C16:1) | 2 H+ + Glycerol-3-phosphate + Hexadecenoyl-ACP => ACP + 1-hexadec-9-enoyl-sn-glycerol 3-phosphate | cytosol | 2.3.1.15 | LBYS_RS10070 and LBYS_RS08390 | -
1-hexadec-7-enoyl-sn-glycerol 3-phosphate O-acyltransferase (n-C16:1) | H+ + Hexadecenoyl-ACP + 1-hexadec-9-enoyl-sn-glycerol 3-phosphate => ACP + 1,2-dihexadec-9-enoyl-sn-glycerol 3-phosphate | cytosol | 2.3.1.51 | LBYS_RS14035 and LBYS_RS15830 | -
CDP-diacylglycerol synthetase (n-C16:1) | CTP + 1,2-dihexadec-9-enoyl-sn-glycerol 3-phosphate <=> PPi + H+ + CDP-1,2-dihexadec-9-enoylglycerol | cytosol | 2.7.7.41 | LBYS_RS16160 | -
Phosphatidylserine syntase (n-C16:1) | L-Serine + CDP-1,2-dihexadec-9-enoylglycerol => CMP + 2 H+ + phosphatidylserine dihexadec-9-enoyl | cytosol | 2.7.8.8 | LBYS_RS07300 | -
Phosphatidylserine decarboxylase (n-C16:1) | 2 H+ + phosphatidylserine dihexadec-9-enoyl <=> CO2 + phosphatidylethanolamine dihexadec-9enoyl | cytosol | 4.1.1.65 | LBYS_RS11380 | -
diacylglycerol kinase (n-C16:1) | ATP + 1,2-Diacyl-sn-glycerol dihexadec-9-enoyl <=> ADP + 1,2-dihexadec-9-enoyl-sn-glycerol 3-phosphate | cytosol | 2.7.1.107 | LBYS_RS15240 | -
Lysophospholipase L1 (2-acylglycerophosphotidate, n-C16:1) (periplasm) | H2O + 1-hexadec-9-enoyl-sn-glycerol 3-phosphate <=> 2 H+ + Glycerol-3-phosphate + hexadecenoate | cytosol | 3.1.1.5 | LBYS_RS15440 | -
glycerol-3-phosphate acyltransferase (C16:0) | 2 H+ + Glycerol-3-phosphate + Palmitoyl-ACP => ACP + 1-hexadecanoyl-sn-glycerol 3-phosphate | cytosol | 2.3.1.15 | LBYS_RS10070 and LBYS_RS08390 | -
1-hexadecanoyl-sn-glycerol 3-phosphate O-acyltransferase (n-C16:0) | H+ + Palmitoyl-ACP + 1-hexadecanoyl-sn-glycerol 3-phosphate => ACP + 1,2-dihexadecanoyl-sn-glycerol 3-phosphate | cytosol | 2.3.1.51 | LBYS_RS15830 and LBYS_RS14035 | -
diacylglycerol kinase (n-C16:0) | ATP + 1,2-Diacyl-sn-glycerol dihexadecanoyl <=> ADP + 1,2-dihexadecanoyl-sn-glycerol 3-phosphate | cytosol | 2.7.1.107 | LBYS_RS15240 | -
CDP-diacylglycerol synthetase (n-C16:0) | CTP + 1,2-dihexadecanoyl-sn-glycerol 3-phosphate <=> PPi + H+ + CDP-1,2-dihexadecanoylglycerol | cytosol | 2.7.7.41 | LBYS_RS16160 | -
Phosphatidylserine syntase (n-C16:0) | L-Serine + CDP-1,2-dihexadecanoylglycerol => CMP + 2 H+ + phosphatidylserine dihexadecanoyl | cytosol | 2.7.8.8 | LBYS_RS07300 | -
Phosphatidylserine decarboxylase (n-C16:0) | 2 H+ + phosphatidylserine dihexadecanoyl <=> CO2 + phosphatidylethanolamine dihexadecanoyl | cytosol | 4.1.1.65 | LBYS_RS11380 | -
Lysophospholipase L1 (2-acylglycerophosphoglycerol, n-C16:1) (periplasm) | H2O + 1-Acyl-sn-glycero-3-phosphoglycerol hexadec-9-enoyl <=> H+ + Glycerophosphoglycerol + hexadecenoate | cytosol | 3.1.1.5 | LBYS_RS15440 | -
Lysophospholipase L2 (2-acylglycerophosphoglycerol, n-C12:0) | H2O + 2-Acyl-sn-glycero-3-phosphoglycerol dodecanoyl <=> H+ + ddca + Glycerophosphoglycerol | cytosol | 3.1.1.5 | LBYS_RS15440 | -
Lysophospholipase L1 (2-acylglycerophosphoethanolamine, n-C12:0) (periplasm) | H2O + 1-Acyl-sn-glycero-3-phosphoethanolamine dodecanoyl <=> H+ + Glycerophosphoethanolamine + ddca | cytosol | 3.1.1.5 | LBYS_RS15440 | -
Lysophospholipase L2 (2-acylglycerophosphoethanolamine, n-C18:1) | H2O + 2-Acyl-sn-glycero-3-phosphoethanolamine octadec-11-enoyl <=> H+ + Glycerophosphoethanolamine + octadecenoate | cytosol | 3.1.1.5 | LBYS_RS15440 | -
Lysophospholipase L2 (2-acylglycerophosphoethanolamine, n-C14:0) | H2O + 2-Acyl-sn-glycero-3-phosphoethanolamine tetradecanoyl <=> H+ + Glycerophosphoethanolamine + Myristic acid | cytosol | 3.1.1.5 | LBYS_RS15440 | -
Lysophospholipase L2 (2-acylglycerophosphoethanolamine, n-C18:0) | H2O + 2-Acyl-sn-glycero-3-phosphoethanolamine (n-C18:0) <=> H+ + Glycerophosphoethanolamine + ocdca | cytosol | 3.1.1.5 | LBYS_RS15440 | -
Lysophospholipase L1 (2-acylglycerophosphoethanolamine, n-C14:0) (periplasm) | H2O + 1-Acyl-sn-glycero-3-phosphoethanolamine tetradecanoyl <=> H+ + Glycerophosphoethanolamine + Myristic acid | cytosol | 3.1.1.5 | LBYS_RS15440 | -
sn-Glycero-3-phosphoethanolamine glycerophosphohydrolase | H2O + Glycerophosphoethanolamine => H+ + Glycerol-3-phosphate + Aminoethanol | cytosol | 3.1.4.2, 3.1.4.46 | LBYS_RS11205 and LBYS_RS18105 and LBYS_RS06130 and LBYS_RS01825 | -
Lysophospholipase L1 (2-acylglycerophosphoethanolamine, n-C16:0) (periplasm) | H2O + 1-Acyl-sn-glycero-3-phosphoethanolamine hexadecanoyl <=> H+ + Palmitate + Glycerophosphoethanolamine | cytosol | 3.1.1.5 | LBYS_RS15440 | -
Lysophospholipase L1 (2-acylglycerophosphoglycerol, n-C16:0) (periplasm) | H2O + 1-Acyl-sn-glycero-3-phosphoglycerol hexadecanoyl <=> H+ + Palmitate + Glycerophosphoglycerol | cytosol | 3.1.1.5 | LBYS_RS15440 | -
Lysophospholipase L2 (2-acylglycerophosphoglycerol, n-C16:0) | H2O + 2-Acyl-sn-glycero-3-phosphoglycerol hexadecanoyl <=> H+ + Palmitate + Glycerophosphoglycerol | cytosol | 3.1.1.5 | LBYS_RS15440 | -
Lysophospholipase L1 (2-acylglycerophosphoglycerol, n-C18:0) (periplasm) | H2O + 1-Acyl-sn-glycero-3-phosphoglycerol octadecanoyl <=> H+ + ocdca + Glycerophosphoglycerol | cytosol | 3.1.1.5 | LBYS_RS15440 | -
Lysophospholipase L2 (2-acylglycerophosphoglycerol, n-C18:0) | H2O + 2-Acyl-sn-glycero-3-phosphoglycerol octadecanoyl <=> H+ + ocdca + Glycerophosphoglycerol | cytosol | 3.1.1.5 | LBYS_RS15440 | -
Phospholipase A2 (phosphatidylglycerol, n-C18:0) (periplasm) | H+ + ocdca + 1-Acyl-sn-glycero-3-phosphoglycerol octadecanoyl => H2O + Phosphatidylglycerol dioctadecanoyl | cytosol | 3.1.1.4 | - | -
Lysophospholipase L1 (2-acylglycerophosphoglycerol, n-C14:1) (periplasm) | H2O + 1-Acyl-sn-glycero-3-phosphoglycerol tetradec-7-enoyl <=> H+ + Glycerophosphoglycerol + tetradecenoate | cytosol | 3.1.1.5 | LBYS_RS15440 | -
Lysophospholipase L2 (2-acylglycerophosphoglycerol, n-C14:0) | H2O + 2-Acyl-sn-glycero-3-phosphoglycerol tetradecanoyl <=> H+ + Glycerophosphoglycerol + Myristic acid | cytosol | 3.1.1.5 | LBYS_RS15440 | -
Lysophospholipase L2 (2-acylglycerophosphoglycerol, n-C18:1) | H2O + 2-Acyl-sn-glycero-3-phosphoglycerol octadec-11-enoyl <=> H+ + Glycerophosphoglycerol + octadecenoate | cytosol | 3.1.1.5 | LBYS_RS15440 | -
Lysophospholipase L1 (2-acylglycerophosphoglycerol, n-C12:0) (periplasm) | H2O + 1-Acyl-sn-glycero-3-phosphoglycerol dodecanoyl <=> H+ + ddca + Glycerophosphoglycerol | cytosol | 3.1.1.5 | LBYS_RS15440 | -
Lysophospholipase L1 (2-acylglycerophosphoglycerol, n-C14:0) (periplasm) | H2O + 1-Acyl-sn-glycero-3-phosphoglycerol tetradecanoyl <=> H+ + Glycerophosphoglycerol + Myristic acid | cytosol | 3.1.1.5 | LBYS_RS15440 | -
Lysophospholipase L1 (2-acylglycerophosphoglycerol, n-C18:1) (periplasm) | H2O + 1-Acyl-sn-glycero-3-phosphoglycerol octadec-11-enoyl <=> H+ + Glycerophosphoglycerol + octadecenoate | cytosol | 3.1.1.5 | LBYS_RS15440 | -
Lysophospholipase L2 (2-acylglycerophosphoglycerol, n-C16:1) | H2O + 2-Acyl-sn-glycero-3-phosphoglycerol hexadec-9-enoyl <=> H+ + Glycerophosphoglycerol + hexadecenoate | cytosol | 3.1.1.5 | LBYS_RS15440 | -
Lysophospholipase L2 (2-acylglycerophosphoethanolamine, n-C16:1) | H2O + 2-Acyl-sn-glycero-3-phosphoethanolamine hexadec-9-enoyl <=> H+ + Glycerophosphoethanolamine + hexadecenoate | cytosol | 3.1.1.5 | LBYS_RS15440 | -
Lysophospholipase L1 (2-acylglycerophosphoethanolamine, n-C14:1) (periplasm) | H2O + 1-Acyl-sn-glycero-3-phosphoethanolamine tetradec-7-enoyl <=> H+ + Glycerophosphoethanolamine + tetradecenoate | cytosol | 3.1.1.5 | LBYS_RS15440 | -
1-tetradec-7-enoyl-sn-glycerol 3-phosphate O-acyltransferase (n-C14:1) | H+ + Tetradecenoyl-ACP + 1-tetradec-7-enoyl-sn-glycerol 3-phosphate => ACP + 1,2-ditetradec-7-enoyl-sn-glycerol 3-phosphate | cytosol | 2.3.1.51 | LBYS_RS15830 and LBYS_RS14035 | -
diacylglycerol kinase (n-C14:1) | ATP + 1,2-Diacyl-sn-glycerol ditetradec-7-enoyl <=> ADP + 1,2-ditetradec-7-enoyl-sn-glycerol 3-phosphate | cytosol | 2.7.1.107 | LBYS_RS15240 | -
CDP-diacylglycerol synthetase (n-C14:1) | CTP + 1,2-ditetradec-7-enoyl-sn-glycerol 3-phosphate <=> PPi + H+ + CDP-1,2-ditetradec-7-enoylglycerol | cytosol | 2.7.7.41 | LBYS_RS16160 | -
Phosphatidylserine syntase (n-C14:1) | L-Serine + CDP-1,2-ditetradec-7-enoylglycerol => CMP + 2 H+ + phosphatidylserine ditetradec-7-enoyl | cytosol | 2.7.8.8 | LBYS_RS07300 | -
Phosphatidylserine decarboxylase (n-C14:1) | 2 H+ + phosphatidylserine ditetradec-7-enoyl <=> CO2 + phosphatidylethanolamine ditetradec-7-enoyl | cytosol | 4.1.1.65 | LBYS_RS11380 | -
1-octadecanoyl-sn-glycerol 3-phosphate O-acyltransferase (n-C18:0) | 2 H+ + Octadecanoyl-ACP + 1-octadecanoyl-sn-glycerol 3-phosphate => ACP + 1,2-dioctadecanoyl-sn-glycerol 3-phosphate | cytosol | 2.3.1.51 | LBYS_RS15830 and LBYS_RS14035 | -
CDP-diacylglycerol synthetase (n-C18:0) | CTP + 1,2-dioctadecanoyl-sn-glycerol 3-phosphate <=> PPi + H+ + CDP-1,2-dioctadecanoylglycerol | cytosol | 2.7.7.41 | LBYS_RS16160 | -
Phosphatidylserine syntase (n-C18:0) | L-Serine + CDP-1,2-dioctadecanoylglycerol => CMP + 2 H+ + phosphatidylserine dioctadecanoyl | cytosol | 2.7.8.8 | LBYS_RS07300 | -
Phosphatidylserine decarboxylase (n-C18:0) | 2 H+ + phosphatidylserine dioctadecanoyl <=> CO2 + phosphatidylethanolamine dioctadecanoyl | cytosol | 4.1.1.65 | LBYS_RS11380 | -
diacylglycerol kinase (n-C18:0) | ATP + 1,2-Diacyl-sn-glycerol dioctadecanoyl <=> ADP + 1,2-dioctadecanoyl-sn-glycerol 3-phosphate | cytosol | 2.7.1.107 | LBYS_RS15240 | -
sn-Glycero-3-phosphocholine glycerophosphohydrolase | H2O + Glycerophosphocholine => H+ + Glycerol-3-phosphate + Choline | cytosol | 3.1.4.2, 3.1.4.46 | LBYS_RS18105 and LBYS_RS11205 and LBYS_RS06130 and LBYS_RS01825 | -
Lysophospholipase L2 (2-acylglycerophosphoglycerol, n-C14:1) | H2O + 2-Acyl-sn-glycero-3-phosphoglycerol tetradec-7-enoyl => H+ + Glycerophosphoglycerol + tetradecenoate | cytosol | 3.1.1.5 | LBYS_RS15440 | -
Lysophospholipase L2 (2-acylglycerophosphoethanolamine, n-C14:1) | H2O + 2-Acyl-sn-glycero-3-phosphoethanolamine tetradec-7-enoyl => H+ + Glycerophosphoethanolamine + tetradecenoate | cytosol | 3.1.1.5 | LBYS_RS15440 | -
Lysophospholipase L1 (2-acylglycerophosphoethanolamine, n-C18:0) (periplasm) | H2O + H+ + L-2-Lysophosphatidylethanolamine => Glycerophosphoethanolamine + ocdca | cytosol | 3.1.1.5 | LBYS_RS15440 | -
Lysophospholipase L2 (2-acylglycerophosphotidate, n-C14:1) | H2O + 2-tetradec-7-enoyl-sn-glycerol 3-phosphate => 2 H+ + Glycerol-3-phosphate + tetradecenoate | cytosol | 3.1.1.5 | LBYS_RS15440 | -

Subsystem: Glycerophospholipid metabolism